A KEGG organism pathway
Organism: Neisseria meningitidis 8013 (serogroup C) (Prokaryotes > Bacteria > Betaproteobacteria > Neisseria)
Projected from a reference pathway through KEGG orthologs, so not all of it need apply to this organism.

Reactions
* 2-Hydroxymuconate <=> gamma-Oxalocrotonate (R03966, EC 5.3.2.6). Catalysed by 4-oxalocrotonate tautomerase: NMV_0911.
* 2-Hydroxy-5-methyl-cis,cis-muconate <=> 2-Oxo-5-methyl-cis-muconate (R05389, EC 5.3.2.6). Catalysed by 4-oxalocrotonate tautomerase: NMV_0911.
* Phenol => 4-Hydroxybenzoate. 4-Hydroxybenzoate <=> Phenol + CO2 (R01238, EC 4.1.1.61). Catalysed by flavin prenyltransferase: NMV_2136.
* 4-Hydroxyphenylacetate => 3,4-Dihydroxyphenylacetate. 4-Hydroxyphenylacetate + Oxygen + NADH + H+ <=> 3,4-Dihydroxyphenylacetate + NAD+ + H2O (R02698, EC 1.14.14.9). Catalysed by flavin reductase (NADH): NMV_2032.
* 1-Hydroxymethylnaphthalene => 1-Naphthaldehyde. 1-Hydroxymethylnaphthalene + NAD+ <=> 1-Naphthaldehyde + NADH + H+ (R06917, EC 1.1.1.1). Catalysed by S-(hydroxymethyl)glutathione dehydrogenase / alcohol dehydrogenase: NMV_1092; alcohol dehydrogenase, propanol-preferring: NMV_1879.
* (2-Naphthyl)methanol => 2-Naphthaldehyde. (2-Naphthyl)methanol + NAD+ <=> 2-Naphthaldehyde + NADH + H+ (R06927, EC 1.1.1.1). Catalysed by S-(hydroxymethyl)glutathione dehydrogenase / alcohol dehydrogenase: NMV_1092; alcohol dehydrogenase, propanol-preferring: NMV_1879.

This pathway is Degradation of aromatic compounds - Neisseria meningitidis 8013 (serogroup C).
KEGG pathway nmt01220
Class: Pathway map

Microorganisms are known to be capable of degrading diverse chemical substances including man-made chemicals in the environment that are mostly aromatic compounds. This diagram illustrates combination patterns of reaction modules for biodegradation of aromatic compounds, consisting of three main types of ring dihydroxylation modules, followed by meta- or ortho-cleavage modules, together with an optional preprocessing module for converting methyl group to carboxyl group on the aromatic ring.
